A KEGG organism pathway
Organism: Elizabethkingia sp. JS20170427COW (Prokaryotes > Bacteria > Bacteroidota > Elizabethkingia)
The steps and any description are KEGG's general ones. This genome's genes are matched to them by orthology.

Genes:
- rpoB (FGE20_07300): DNA-directed RNA polymerase subunit beta [K03043; EC 2.7.7.6]
- rpoC (FGE20_07305): DNA-directed RNA polymerase subunit beta' [K03046; EC 2.7.7.6]
- FGE20_03575: DNA-directed RNA polymerase subunit alpha [K03040; EC 2.7.7.6]

Name of this pathway: RNA polymerase - Elizabethkingia sp. JS20170427COW
KEGG pathway elt03020
Class: Genetic Information Processing > Transcription
